Transport, extracellular in Aquifex aeolicus VF5
Subsystem of Aquifex_aeolicus_VF5_SEED_model (dengxiao01/model_contorl), a genome-scale metabolic model of Aquifex aeolicus VF5. It holds 12 reactions and 1 gene.
The model file names no subsystems; reactions are grouped by the subsystem or pathway that their identifiers have in BiGG, VMH, KEGG or MetaCyc, so a group may be only a fragment of its pathway.

reaction | equation | compartment | EC | gene rule | PMID
mnxr101950c2c3 | NH4(+) [extracellular region] <=> NH4(+) [cytoplasm] | several | - | peg.90 | -
mnxr102090c2c3 | O2 [extracellular region] <=> O2 [cytoplasm] | several | - | none (spontaneous) | -
mnxr146728c2c3 | urea [extracellular region] <=> urea [cytoplasm] | several | - | none (spontaneous) | -
mnxr96810c2c3 | CO2 [extracellular region] <=> CO2 [cytoplasm] | several | - | none (spontaneous) | -
mnxr98641c2c3 | H2O [cytoplasm] => H2O [extracellular region] | several | - | none (spontaneous) | -
Boundary reactions, extracellular region, both ways: NH4(+); O2; urea; Ca(2+); CO2; H2O; Fe(2+).